Pseudomonas_aeruginosa_W70332_SEED_model (liaochen1988/Source_code_for_Pseudomonas_Metabolomics_Paper): Exchange and demand reactions
Organism: Pseudomonas aeruginosa
93 reactions.

Boundary reactions, extracellular_0, both ways: H+; Fumarate; Urea; Succinate; L-methionine R-oxide; Pb; Glycine; PPi; Salicin; L-Proline; Na+; Cd2+; Cbl; L-Lysine; Cadaverine; GLUM; D-Fructose; H2O; L-Glutamate; Ubiquinone-8; Ubiquinol-8; Cu2+; Glycerol-3-phosphate; D-Mannitol; (R)-3-Hydroxybutanoate; NH3; L-Arginine; Ornithine; hexanesulfonate; Malonate; Maltose; Nicotinamide ribonucleotide; Glycerol; GABA; L-Methionine; Zn2+; Palmitate; L-Histidine; Sucrose; ethanesulfonate; Dulcose; Taurine; D-Serine; Spermidine; L-Serine; D-Methionine; N-Acetyl-D-glucosamine; L-Alanine; Ursin; Putrescine; XAN; Allantoin; Sorbitol; D-Alanine; Cytosine; Mg; K+; D-Mannose; Thiamin; L-Lactate; Isethionate; butanesulfonate; Phosphate; L-Tryptophan; Sulfate; fe3; Myristic acid; Mn2+; Co2+; L-Methionine S-oxide; Hg2+; Aminoethanol; L-Cysteate; D-Glucose; MOPS; TRHL; HYXN; Sulfoacetate; H2S2O3; L-Tyrosine; O2; Choline; methanesulfonate; Uracil; ocdca; L-Phenylalanine; L-Malate; CO2; Cl-; Ca2+; 4-Hydroxy-benzylalcohol.
Boundary reactions, cytosol_0, both ways: glycogen(n-1); Biomass.